1946503.0 (lanl/friendlyNets): Lysine biosynthesis
Organism: Faecalibacterium sp. UBA1360
10 reactions and 7 genes.
The model file names no subsystems; reactions are grouped by the subsystem or pathway that their identifiers have in BiGG, VMH, KEGG or MetaCyc, so a group may be only a fragment of its pathway.

reaction | equation | compartment | EC | gene rule | PMID
rxn01974_c0: LL-2,6-Diaminoheptanedioate 2-epimerase | LL-2,6-Diaminopimelate <=> meso-2,6-Diaminopimelate | cytosol | 5.1.1.7 | WP_097778195.1 | -
rxn02011_c0: UDP-N-acetylmuramoyl-L-alanyl-D-glutamate:(L)-meso-2,6-diaminoheptanedioate gamma-ligase (ADP-forming) | UDP-N-acetylmuramoyl-L-alanyl-D-glutamate + ATP + meso-2,6-Diaminopimelate => UDP-N-acetylmuramoyl-L-alanyl-D-gamma-glutamyl-meso-2-6-diaminopimelate + ADP + Phosphate + H+ | cytosol | 6.3.2.13 | WP_097777439.1 | -
rxn03164_c0: UDP-N-acetylmuramoyl-L-alanyl-D-glutamyl-meso-2,6-diaminoheptanedioate:D-alanyl-D-alanine ligase(ADP-forming) | ATP + Ala-Ala + UDP-N-acetylmuramoyl-L-alanyl-D-gamma-glutamyl-meso-2-6-diaminopimelate => ADP + Phosphate + H+ + UDP-N-acetylmuramoyl-L-alanyl-D-glutamyl-6-carboxy-L-lysyl-D-alanyl- D-alanine | cytosol | 6.3.2.10, 6.3.2.15 | WP_118528655.1 | -
rxn00313_c0: meso-2,6-diaminoheptanedioate carboxy-lyase (L-lysine-forming) | H+ + meso-2,6-Diaminopimelate => CO2 + L-Lysine | cytosol | 4.1.1.20 | WP_097775440.1 | -
rxn07441_c0: LL-2,6-diaminoheptanedioate:2-oxoglutarate aminotransferase | 2-Oxoglutarate + LL-2,6-Diaminopimelate => tetrahydrodipicolinate + H2O + L-Glutamate + H+ | cytosol | 2.6.1.83 | WP_097774778.1 | -
rxn02929_c0: 2,3,4,5-Tetrahydrodipicolinate:NADP+ oxidoreductase | NADP + tetrahydrodipicolinate <=> NADPH + H+ + Dihydrodipicolinate | cytosol | 1.3.1.26 | WP_118527236.1 | -
rxn39452_c0: 2,3,4,5-tetrahydrodipicolinate:NADP+ 4-oxidoreductase | H2O + NADP + tetrahydrodipicolinate <=> NADPH + H+ + (2S,4S)-4-Hydroxy-2,3,4,5-tetrahydrodipicolinate | cytosol | - | WP_118527236.1 | -
rxn40037_c0: L-aspartate-4-semialdehyde hydro-lyase [adding pyruvate and cyclizing; (2S,4S)-4-hydroxy-2,3,4,5-tetrahydrodipicolinate-forming] | Pyruvate + L-Aspartate4-semialdehyde <=> (2S,4S)-4-Hydroxy-2,3,4,5-tetrahydrodipicolinate + H2O + H+ | cytosol | 4.3.3.7 | WP_118527234.1 | -
rxn39451_c0: 2,3,4,5-tetrahydrodipicolinate:NAD+ 4-oxidoreductase | H2O + NAD + tetrahydrodipicolinate <=> NADH + H+ + (2S,4S)-4-Hydroxy-2,3,4,5-tetrahydrodipicolinate | cytosol | 1.17.1.8 | WP_118527236.1 | -
rxn03012_c0: rxn03012 | L-2-Amino-6-oxopimelate => H2O + H+ + tetrahydrodipicolinate | cytosol | 3.5.99.- | - | -

Genes: WP_097778195.1, WP_097777439.1, WP_097775440.1, WP_097774778.1, WP_118528655.1, WP_118527236.1, WP_118527234.1